Pathway: 2-Oxocarboxylic acid metabolism - Sphingobacterium sp. 21
KEGG pathway shg01210
Organism: Sphingobacterium sp. 21 (Prokaryotes > Bacteria > Bacteroidota > Sphingobacterium)
The steps and any description are KEGG's general ones. This genome's genes are matched to them by orthology.
Class: Pathway map

2-Oxocarboxylic acids, also called 2-oxo acids and alpha-keto acids, are the most elementary set of metabolites that includes pyruvate (2-oxopropanoate), 2-oxobutanoate, oxaloacetate (2-oxosuccinate) and 2-oxoglutarate. This diagram illustrates the architecture of chain extension and modification reaction modules for 2-oxocarboxylic acids. The chain extension module RM001 is a tricarboxylic pathway where acetyl-CoA derived carbon is used to extend the chain length by one. The chain modification modules RM002 (including RM032) and RM033, together with a reductive amination step (RC00006 or RC00036), generate basic and branched-chain amino acids, respectively. The modification module RM030 is used in the biosynthesis of glucosinolates, a class of plant secondary metabolites, for conversion to oxime followed by addition of thio-glucose moiety. Furthermore, the chain extension from 2-oxoadipate to 2-oxosuberate is followed by coenzyme B biosynthesis in methonogenic archaea.

## Valine/isoleucine biosynthesis, pyruvate => valine / 2-oxobutanoate => isoleucine (module M00019, complete in this genome)
1) Pyruvate => (S)-2-Acetolactate. (S)-2-Acetolactate + CO2 <=> 2 Pyruvate (R00226, EC 2.2.1.6). Catalysed by acetolactate synthase I/II/III large subunit: Sph21_2289; acetolactate synthase I/III small subunit: Sph21_2287.
2) (S)-2-Acetolactate <=> 3-Hydroxy-3-methyl-2-oxobutanoic acid (R05071, EC 1.1.1.86). Catalysed by ketol-acid reductoisomerase: Sph21_2285.
3) 3-Hydroxy-3-methyl-2-oxobutanoic acid => (R)-2,3-Dihydroxy-3-methylbutanoate. (R)-2,3-Dihydroxy-3-methylbutanoate + NADP+ <=> 3-Hydroxy-3-methyl-2-oxobutanoic acid + NADPH + H+ (R04440, EC 1.1.1.86). Catalysed by ketol-acid reductoisomerase: Sph21_2285.
Alternative to steps 2-3: (S)-2-Acetolactate => (R)-2,3-Dihydroxy-3-methylbutanoate. (R)-2,3-Dihydroxy-3-methylbutanoate + NADP+ <=> (S)-2-Acetolactate + NADPH + H+ (R04439, EC 1.1.1.86). Catalysed by ketol-acid reductoisomerase: Sph21_2285.
4) (R)-2,3-Dihydroxy-3-methylbutanoate => 3-Methyl-2-oxobutanoic acid. (R)-2,3-Dihydroxy-3-methylbutanoate <=> 3-Methyl-2-oxobutanoic acid + H2O (R04441, EC 4.2.1.9). Catalysed by dihydroxy-acid dehydratase: Sph21_2290.
5) 3-Methyl-2-oxobutanoic acid <=> L-Valine. L-Valine + 2-Oxoglutarate <=> 3-Methyl-2-oxobutanoic acid + L-Glutamate (R01214, EC 2.6.1.42). Catalysed by branched-chain amino acid aminotransferase: Sph21_0743, Sph21_3549.
6) New starting compound: 2-Oxobutanoate => (S)-2-Aceto-2-hydroxybutanoate. Pyruvate + 2-Oxobutanoate <=> (S)-2-Aceto-2-hydroxybutanoate + CO2 (R08648, EC 2.2.1.6). Catalysed by acetolactate synthase I/II/III large subunit: Sph21_2289; acetolactate synthase I/III small subunit: Sph21_2287.
7) (S)-2-Aceto-2-hydroxybutanoate <=> (R)-3-Hydroxy-3-methyl-2-oxopentanoate (R05069, EC 1.1.1.86). Catalysed by ketol-acid reductoisomerase: Sph21_2285.
8) (R)-3-Hydroxy-3-methyl-2-oxopentanoate => (R)-2,3-Dihydroxy-3-methylpentanoate. (R)-2,3-Dihydroxy-3-methylpentanoate + NADP+ <=> (R)-3-Hydroxy-3-methyl-2-oxopentanoate + NADPH + H+ (R05068, EC 1.1.1.86). Catalysed by ketol-acid reductoisomerase: Sph21_2285.
9) (R)-2,3-Dihydroxy-3-methylpentanoate => (S)-3-Methyl-2-oxopentanoic acid. (R)-2,3-Dihydroxy-3-methylpentanoate <=> (S)-3-Methyl-2-oxopentanoic acid + H2O (R05070, EC 4.2.1.9). Catalysed by dihydroxy-acid dehydratase: Sph21_2290.
10) (S)-3-Methyl-2-oxopentanoic acid <=> L-Isoleucine. L-Isoleucine + 2-Oxoglutarate <=> (S)-3-Methyl-2-oxopentanoic acid + L-Glutamate (R02199, EC 2.6.1.42). Catalysed by branched-chain amino acid aminotransferase: Sph21_0743, Sph21_3549.

## Citrate cycle, first carbon oxidation, oxaloacetate => 2-oxoglutarate (module M00010, complete in this genome)
1) Oxaloacetate + Acetyl-CoA => Citrate. Citrate + CoA <=> Acetyl-CoA + H2O + Oxaloacetate (R00351, EC 2.3.3.1, 2.3.3.5). Catalysed by citrate synthase: Sph21_3626; 2-methylcitrate synthase: Sph21_4145.
2) Citrate => Isocitrate. Citrate <=> cis-Aconitate + H2O (R01325, EC 4.2.1.3). Catalysed by aconitate hydratase: Sph21_0046, Sph21_2236. Then: Isocitrate <=> cis-Aconitate + H2O (R01900, EC 4.2.1.3). Catalysed by aconitate hydratase: Sph21_0046, Sph21_2236. Alternatively: Citrate <=> Isocitrate (R01324, EC 4.2.1.3). Catalysed by aconitate hydratase: Sph21_0046, Sph21_2236.
3) Isocitrate => 2-Oxoglutarate. Isocitrate + NADP+ <=> Oxalosuccinate + NADPH + H+ (R01899, EC 1.1.1.42). Catalysed by isocitrate dehydrogenase: Sph21_0366, Sph21_3146. Then: Oxalosuccinate <=> 2-Oxoglutarate + CO2 (R00268, EC 1.1.1.42). Catalysed by isocitrate dehydrogenase: Sph21_0366, Sph21_3146. Alternatively: Isocitrate + NADP+ <=> 2-Oxoglutarate + CO2 + NADPH + H+ (R00267, EC 1.1.1.42). Catalysed by isocitrate dehydrogenase: Sph21_0366, Sph21_3146.

## Isoleucine biosynthesis, pyruvate => 2-oxobutanoate (module M00535, complete in this genome)
1) Pyruvate => (R)-2-Methylmalate. Acetyl-CoA + Pyruvate + H2O <=> (R)-2-Methylmalate + CoA (R07399, EC 2.3.3.21). Catalysed by (R)-citramalate synthase: Sph21_2280.
2) (R)-2-Methylmalate => 2-Methylmaleate. (R)-2-Methylmalate <=> 2-Methylmaleate + H2O (R03896, EC 4.2.1.35). Catalysed by 3-isopropylmalate/(R)-2-methylmalate dehydratase large subunit: Sph21_2282; 3-isopropylmalate/(R)-2-methylmalate dehydratase small subunit: Sph21_2281.
3) 2-Methylmaleate => D-erythro-3-Methylmalate. 2-Methylmaleate + H2O <=> D-erythro-3-Methylmalate (R03898, EC 4.2.1.35). Catalysed by 3-isopropylmalate/(R)-2-methylmalate dehydratase large subunit: Sph21_2282; 3-isopropylmalate/(R)-2-methylmalate dehydratase small subunit: Sph21_2281.
4) D-erythro-3-Methylmalate => 2-Oxobutanoate. 2-Oxobutanoate + CO2 + NADH + H+ <=> D-erythro-3-Methylmalate + NAD+ (R00994, EC 1.1.1.85). Catalysed by 3-isopropylmalate dehydrogenase: Sph21_2279.

## Leucine biosynthesis, 2-oxoisovalerate => 2-oxoisocaproate (module M00432, complete in this genome)
1) 3-Methyl-2-oxobutanoic acid + Acetyl-CoA => alpha-Isopropylmalate. alpha-Isopropylmalate + CoA <=> Acetyl-CoA + 3-Methyl-2-oxobutanoic acid + H2O (R01213, EC 2.3.3.13). Catalysed by 2-isopropylmalate synthase: Sph21_2283.
2) alpha-Isopropylmalate => (2R,3S)-3-Isopropylmalate. alpha-Isopropylmalate <=> 2-Isopropylmaleate + H2O (R03968, EC 4.2.1.33). Catalysed by 3-isopropylmalate/(R)-2-methylmalate dehydratase large subunit: Sph21_2282; 3-isopropylmalate/(R)-2-methylmalate dehydratase small subunit: Sph21_2281. Then: (2R,3S)-3-Isopropylmalate <=> 2-Isopropylmaleate + H2O (R04001, EC 4.2.1.33). Catalysed by 3-isopropylmalate/(R)-2-methylmalate dehydratase large subunit: Sph21_2282; 3-isopropylmalate/(R)-2-methylmalate dehydratase small subunit: Sph21_2281.
3) (2R,3S)-3-Isopropylmalate => 4-Methyl-2-oxopentanoate. (2R,3S)-3-Isopropylmalate + NAD+ <=> (2S)-2-Isopropyl-3-oxosuccinate + NADH + H+ (R04426, EC 1.1.1.85). Catalysed by 3-isopropylmalate dehydrogenase: Sph21_2279. Then: 4-Methyl-2-oxopentanoate + CO2 <=> (2S)-2-Isopropyl-3-oxosuccinate (R01652). Non-enzymatic.

## Ornithine biosynthesis, glutamate => ornithine (module M00028, partly present)
1) L-Glutamate => N-Acetyl-L-glutamate. Reaction R00259. No gene is listed for this step.
2) N-Acetyl-L-glutamate => N-Acetyl-L-glutamate 5-phosphate. ATP + N-Acetyl-L-glutamate <=> ADP + N-Acetyl-L-glutamate 5-phosphate (R02649, EC 2.7.2.8). Catalysed by acetylglutamate kinase: Sph21_1039.
3) N-Acetyl-L-glutamate 5-phosphate => N-Acetyl-L-glutamate 5-semialdehyde. N-Acetyl-L-glutamate 5-semialdehyde + Orthophosphate + NADP+ <=> N-Acetyl-L-glutamate 5-phosphate + NADPH + H+ (R03443, EC 1.2.1.38). Catalysed by N-acetyl-gamma-glutamyl-phosphate reductase: Sph21_1035.
4) N-Acetyl-L-glutamate 5-semialdehyde => N-Acetylornithine. N-Acetylornithine + 2-Oxoglutarate <=> N-Acetyl-L-glutamate 5-semialdehyde + L-Glutamate (R02283, EC 2.6.1.11). Catalysed by acetylornithine/N-succinyldiaminopimelate aminotransferase: Sph21_1037.
5) N-Acetylornithine => L-Ornithine. N-Acetylornithine + H2O <=> Acetate + L-Ornithine (R00669, EC 3.5.1.16). Catalysed by acetylornithine deacetylase: Sph21_1041.

## Further reactions
L-Aspartate => 4-Phospho-L-aspartate. ATP + L-Aspartate <=> ADP + 4-Phospho-L-aspartate (R00480, EC 2.7.2.4). Catalysed by aspartate kinase: Sph21_3171, Sph21_4675.
4-Phospho-L-aspartate => L-Aspartate 4-semialdehyde. L-Aspartate 4-semialdehyde + Orthophosphate + NADP+ <=> 4-Phospho-L-aspartate + NADPH + H+ (R02291, EC 1.2.1.11). Catalysed by aspartate-semialdehyde dehydrogenase: Sph21_1075.
Links 2-Oxoglutarate + L-Phenylalanine and L-Glutamate + Phenylpyruvate. L-Phenylalanine + 2-Oxoglutarate <=> Phenylpyruvate + L-Glutamate (R00694, EC 2.6.1.1). Catalysed by aspartate aminotransferase: Sph21_3216, Sph21_3987.
Links 2-Oxoglutarate + L-Tyrosine and L-Glutamate + 3-(4-Hydroxyphenyl)pyruvate. L-Tyrosine + 2-Oxoglutarate <=> 3-(4-Hydroxyphenyl)pyruvate + L-Glutamate (R00734, EC 2.6.1.1). Catalysed by aspartate aminotransferase: Sph21_3216, Sph21_3987.
2-Oxoglutarate => Succinyl-CoA. 2-Oxoglutarate + CoA + NAD+ <=> Succinyl-CoA + CO2 + NADH + H+ (R08549, EC 1.2.1.105). Catalysed by 2-oxoglutarate dehydrogenase E1 component: Sph21_1684; dihydrolipoyl dehydrogenase: Sph21_1690, Sph21_3439; 2-oxoglutarate dehydrogenase E2 component (dihydrolipoamide succinyltransferase): Sph21_1685, Sph21_2539.
2-Oxoadipate => Glutaryl-CoA. 2-Oxoadipate + CoA + NAD+ <=> Glutaryl-CoA + CO2 + NADH + H+ (R01933, EC 1.2.1.-). Catalysed by dihydrolipoyl dehydrogenase: Sph21_1690, Sph21_3439; 2-oxoglutarate dehydrogenase E2 component (dihydrolipoamide succinyltransferase): Sph21_1685, Sph21_2539.
Pyruvate => Acetyl-CoA. Pyruvate + CoA + NAD+ <=> Acetyl-CoA + CO2 + NADH + H+ (R00209, EC 1.2.1.104). Catalysed by pyruvate dehydrogenase E1 component subunit alpha: Sph21_1149; pyruvate dehydrogenase E1 component subunit beta: Sph21_1309; dihydrolipoyl dehydrogenase: Sph21_1690, Sph21_3439; pyruvate dehydrogenase E2 component (dihydrolipoyllysine-residue acetyltransferase): Sph21_1150.
3-Methyl-2-oxobutanoic acid => 2-Methylpropanoyl-CoA. 3-Methyl-2-oxobutanoic acid + CoA + NAD+ <=> 2-Methylpropanoyl-CoA + CO2 + NADH + H+ (R01210, EC 1.2.1.25). Catalysed by dihydrolipoyl dehydrogenase: Sph21_1690, Sph21_3439.
2-Oxobutanoate <=> (S)-2-Aminobutanoate. (S)-2-Aminobutanoate + 2-Oxoglutarate <=> 2-Oxobutanoate + L-Glutamate (R10991, EC 2.6.1.42). Catalysed by branched-chain amino acid aminotransferase: Sph21_0743, Sph21_3549.
(S)-3-Methyl-2-oxopentanoic acid => (S)-2-Methylbutanoyl-CoA. (S)-3-Methyl-2-oxopentanoic acid + CoA + NAD+ <=> (S)-2-Methylbutanoyl-CoA + CO2 + NADH + H+ (R03171, EC 1.2.1.25). Catalysed by dihydrolipoyl dehydrogenase: Sph21_1690, Sph21_3439.
Oxaloacetate <=> L-Aspartate. L-Aspartate + 2-Oxoglutarate <=> Oxaloacetate + L-Glutamate (R00355, EC 2.6.1.1). Catalysed by aspartate aminotransferase: Sph21_3216, Sph21_3987.
alpha-Isopropylmalate => (2R,3S)-3-Isopropylmalate. (2R,3S)-3-Isopropylmalate <=> alpha-Isopropylmalate (R10170, EC 4.2.1.33). Catalysed by 3-isopropylmalate/(R)-2-methylmalate dehydratase large subunit: Sph21_2282; 3-isopropylmalate/(R)-2-methylmalate dehydratase small subunit: Sph21_2281.
(2R,3S)-3-Isopropylmalate => 4-Methyl-2-oxopentanoate. (2R,3S)-3-Isopropylmalate + NAD+ <=> 4-Methyl-2-oxopentanoate + CO2 + NADH + H+ (R10052, EC 1.1.1.85). Catalysed by 3-isopropylmalate dehydrogenase: Sph21_2279.
4-Methyl-2-oxopentanoate <=> L-Leucine. L-Leucine + 2-Oxoglutarate <=> 4-Methyl-2-oxopentanoate + L-Glutamate (R01090, EC 2.6.1.42). Catalysed by branched-chain amino acid aminotransferase: Sph21_0743, Sph21_3549.
4-Methyl-2-oxopentanoate => 3-Methylbutanoyl-CoA. 4-Methyl-2-oxopentanoate + CoA + NAD+ <=> 3-Methylbutanoyl-CoA + CO2 + NADH + H+ (R01651, EC 1.2.1.25). Catalysed by dihydrolipoyl dehydrogenase: Sph21_1690, Sph21_3439.
2-(2'-Methylthio)ethylmalic acid <=> 3-(2'-Methylthio)ethylmalic acid (R08620, EC 4.2.1.170). Catalysed by 3-isopropylmalate/(R)-2-methylmalate dehydratase large subunit: Sph21_2282.
Links 2-Oxo-5-methylthiopentanoic acid and Homomethionine. 2-Oxo-5-methylthiopentanoic acid + L-Amino acid <=> Homomethionine + 2-Oxo acid (R08622, EC 2.6.1.-). Catalysed by branched-chain amino acid aminotransferase: Sph21_0743, Sph21_3549.
2-(3'-Methylthio)propylmalic acid <=> 3-(3'-Methylthio)propylmalic acid (R08624, EC 4.2.1.170). Catalysed by 3-isopropylmalate/(R)-2-methylmalate dehydratase large subunit: Sph21_2282.
Links 2-Oxo-6-methylthiohexanoic acid and Dihomomethionine. 2-Oxo-6-methylthiohexanoic acid + L-Amino acid <=> Dihomomethionine + 2-Oxo acid (R08626, EC 2.6.1.-). Catalysed by branched-chain amino acid aminotransferase: Sph21_0743, Sph21_3549.
2-(4'-Methylthio)butylmalic acid <=> 3-(4'-Methylthio)butylmalic acid (R08628, EC 4.2.1.170). Catalysed by 3-isopropylmalate/(R)-2-methylmalate dehydratase large subunit: Sph21_2282.
2-(5'-Methylthio)pentylmalic acid <=> 3-(5'-Methylthio)pentylmalic acid (R08634, EC 4.2.1.170). Catalysed by 3-isopropylmalate/(R)-2-methylmalate dehydratase large subunit: Sph21_2282.
2-(6'-Methylthio)hexylmalic acid <=> 3-(6'-Methylthio)hexylmalic acid (R08641, EC 4.2.1.170). Catalysed by 3-isopropylmalate/(R)-2-methylmalate dehydratase large subunit: Sph21_2282.
2-(7'-Methylthio)heptylmalic acid <=> 3-(7'-Methylthio)heptylmalic acid (R08645, EC 4.2.1.170). Catalysed by 3-isopropylmalate/(R)-2-methylmalate dehydratase large subunit: Sph21_2282.

## Modules complete in this genome
Valine/isoleucine biosynthesis, pyruvate => valine / 2-oxobutanoate => isoleucine (M00019)
Citrate cycle, first carbon oxidation, oxaloacetate => 2-oxoglutarate (M00010)
Citrate cycle, second carbon oxidation, 2-oxoglutarate => oxaloacetate (M00011)
Isoleucine biosynthesis, pyruvate => 2-oxobutanoate (M00535)
Leucine biosynthesis, 2-oxoisovalerate => 2-oxoisocaproate (M00432)
Pyruvate oxidation, pyruvate => acetyl-CoA (M00307)
